AGORA2 Escherichia coli KTE137: Cell wall biosynthesis
Organism: Escherichia coli KTE137
39 reactions and 38 genes.

reaction | equation | compartment | EC | gene rule | PMID
R07384 | CMP + 2 H+ + Plasmenylethanolamine <-> 1-Alkenyl-2-acylglycerol + CDP-ethanolamine(1-) | cytosol | - | WIY_RS22360 or WP_000964134.1 | -
Ethanolamine ammonia-lyase | Ethanolamine -> Acetaldehyde + Ammonium | cytosol | 4.3.1.7 | WIY_RS10875 or (WP_000372364.1 or WIY_RS10880) or (WP_000423742.1 or WIY_RS17505) | -
Ethanolamine phosphorylase | Ethanolamine + phosphate -> (2-Aminoethyl)phosphonate + Hydrogen peroxide | cytosol | 4.99.1.- | WIY_RS06235 | -
glucosamine-1-phosphate N-acetyltransferase | Acetyl-CoA + D-Glucosamine 1-phosphate -> N-Acetyl-D-glucosamine 1-phosphate + CoA + H+ | cytosol | 2.3.1.157 | 1169387.3.4034_5_4.peg | -
glutamine synthetase (uaaAgld) | ATP + Ammonium + Undecaprenyl-diphospho-N-acetylmuramoyl-(N-acetylglucosamine)-L-alanyl-D-glutamyl-L-lysyl-D-alanyl-D-alanine -> ADP + H+ + phosphate + Undecaprenyl-diphospho-N-acetylmuramoyl-(N-acetylglucosamine)-L-alanyl-D-glutaminyl-L-lysyl-D-alanyl-D-alanine | cytosol | 6.3.1.2 | WIY_RS03350 | -
3-hydroxybutyryl-CoA dehydrogenase | 3-hydroxyadipyl-CoA + NAD+ -> 2 H+ + NADH + 3-Oxoadipyl-CoA | cytosol | 1.1.1.157 | - | -
Hexadecanoyl(palmitoyl)-glycerol-3-phosphate O-acyltransferase | Glycerol 3-phosphate + fa6coa,Iso-C16:0 CoA Isohexadecanoyl-CoA <-> 1-hexadecanoyl-sn-glycerol 3-phosphate + CoA | cytosol | - | (WIY_RS02460 or WP_001272796.1) or (WIY_RS07695 and WIY_RS17780) | -
phosphoglucosamine mutase | D-Glucosamine 1-phosphate <-> D-Glucosamine 6-phosphate | cytosol | 5.4.2.10 | 1169387.3.3367_3.peg | -
Stearoyl-glycerol-3-phosphate O-acyltransferase | Glycerol 3-phosphate + Stearoyl-CoA (n-C18:0CoA) -> 1-octadecanoyl-sn-glycerol 3-phosphate + CoA | cytosol | - | (WP_001272796.1 or WIY_RS02460) or (WIY_RS17780 and WIY_RS07695) | -
Tetradecanoyl-CoA(myristoyl)-glycerol-3-phosphate O-acyltransferase | Glycerol 3-phosphate + Tetradecanoyl-CoA (n-C14:0CoA) <-> 1-tetradecanoyl-sn-glycerol 3-phosphate + CoA | cytosol | - | (WIY_RS02460 or WP_001272796.1) or (WIY_RS17780 and WIY_RS07695) | -
dTDP-4-amino-4,6-dideoxy-D-glucose transaminase | dTDP-4-dehydro-6-deoxy-alpha-D-glucose(2-) + L-glutamate -> 2-Oxoglutarate + dTDP-4-amino-4,6-dideoxy-D-galactose | cytosol | 2.6.1.59 | WIY_RS03845 | -
dTDP-4-amino-4,6-dideoxy-D-glucose acetyltransferase | Acetyl-CoA + dTDP-4-amino-4,6-dideoxy-D-galactose -> CoA + dTDP-4-acetamido-4,6-dideoxy-D-galactose + H+ | cytosol | 2.3.1.210 | WIY_RS03850 | -
DTDP-4-Dehydrorhamnose 3, 5-Epimerase | dTDP-4-dehydro-6-deoxy-alpha-D-glucose(2-) -> dTDP-4-dehydro-6-deoxy-L-mannose(2-) | cytosol | 5.1.3.13 | WP_001028393.1 or WIY_RS12760 | -
myristoyl-lipoteichoic acid synthesis (n=24), linked, N-acetylglucosamine substituted | Myristoyllipoteichoic acid (n=24), linked, unsubstituted + 24 UDP-N-acetyl-alpha-D-glucosamine(2-) <-> 24 H+ + Myristoyllipoteichoic acid (n=24), linked, N-acetyl-D-glucosamine + 24 UDP | cytosol | 2.7.8.- | WIY_RS03880 | -
palmitoyl-lipoteichoic acid synthesis (n=24), linked, N-acetylglucosamine substituted | Palmitoyllipoteichoic acid (n=24), linked, unsubstituted + 24 UDP-N-acetyl-alpha-D-glucosamine(2-) <-> 24 H+ + Palmitoyllipoteichoic acid (n=24), linked, N-acetyl-D-glucosamine + 24 UDP | cytosol | 2.7.8.- | WIY_RS03880 | -
stearoyl-lipoteichoic acid synthesis (n=24), linked, N-acetylglucosamine substituted | Stearoyllipoteichoic acid (n=24), linked, unsubstituted + 24 UDP-N-acetyl-alpha-D-glucosamine(2-) <-> 24 H+ + Stearoyllipoteichoic acid (n=24), linked, N-acetyl-D-glucosamine + 24 UDP | cytosol | 2.7.8.- | WIY_RS03880 | -
anteisopentadecanoyl-lipoteichoic acid synthesis (n=24), linked, N-acetylglucosamine substituted | Anteisopentadecanoyllipoteichoic acid (n=24), linked, unsubstituted + 24 UDP-N-acetyl-alpha-D-glucosamine(2-) <-> Anteisopentadecanoyllipoteichoic acid (n=24), linked, N-acetyl-D-glucosamine + 24 H+ + 24 UDP | cytosol | 2.7.8.- | WIY_RS03880 | -
anteisoheptadecanoyl-lipoteichoic acid synthesis (n=24), linked, N-acetylglucosamine substituted | Anteisoheptadecanoyllipoteichoic acid (n=24), linked, unsubstituted + 24 UDP-N-acetyl-alpha-D-glucosamine(2-) <-> Anteisoheptadecanoyllipoteichoic acid (n=24), linked, N-acetyl-D-glucosamine + 24 H+ + 24 UDP | cytosol | 2.7.8.- | WIY_RS03880 | -
isotetradecanoyl-lipoteichoic acid synthesis (n=24), linked, N-acetylglucosamine substituted | Isotetradecanoyllipoteichoic acid (n=24), linked, unsubstituted + 24 UDP-N-acetyl-alpha-D-glucosamine(2-) <-> 24 H+ + Isotetradecanoyllipoteichoic acid (n=24), linked, N-acetyl-D-glucosamine + 24 UDP | cytosol | 2.7.8.- | WIY_RS03880 | -
isopentadecanoyl-lipoteichoic acid synthesis (n=24), linked, N-acetylglucosamine substituted | Isopentadecanoyllipoteichoic acid (n=24), linked, unsubstituted + 24 UDP-N-acetyl-alpha-D-glucosamine(2-) <-> 24 H+ + Isopentadecanoyllipoteichoic acid (n=24), linked, N-acetyl-D-glucosamine + 24 UDP | cytosol | 2.7.8.- | WIY_RS03880 | -
isohexadecanoyl-lipoteichoic acid synthesis (n=24), linked, N-acetylglucosamine substituted | Isohexadecanoyllipoteichoic acid (n=24), linked, unsubstituted + 24 UDP-N-acetyl-alpha-D-glucosamine(2-) <-> 24 H+ + Isohexadecanoyllipoteichoic acid (n=24), linked, N-acetyl-D-glucosamine + 24 UDP | cytosol | 2.7.8.- | WIY_RS03880 | -
isoheptadecanoyl-lipoteichoic acid synthesis (n=24), linked, N-acetylglucosamine substituted | Isoheptadecanoyllipoteichoic acid (n=24), linked, unsubstituted + 24 UDP-N-acetyl-alpha-D-glucosamine(2-) <-> 24 H+ + Isoheptadecanoyllipoteichoic acid (n=24), linked, N-acetyl-D-glucosamine + 24 UDP | cytosol | 2.7.8.- | WIY_RS03880 | -
UDP-N-acetylenolpyruvoylglucosamine reductase | H+ + NADPH + UDP-N-acetyl-3-O-(1-carboxyvinyl)-D-glucosamine -> NADP+ + UDP-N-acetylmuramate | cytosol | 1.1.1.158 | WP_001016654.1 or WIY_RS02820 | -
UDP-N-acetylmuramoyl-L-alanine synthetase | L-alanine + ATP + UDP-N-acetylmuramate -> ADP + H+ + phosphate + UDP-N-acetylmuramoyl-L-alanine | cytosol | 6.3.2.8 | WIY_RS22340 or (WP_000919226.1 or WP_000030923.1) | -
UDP-N-acetylmuramoyl-L-alanyl-D-glutamate synthetase | ATP + D-Glutamate + UDP-N-acetylmuramoyl-L-alanine -> ADP + H+ + phosphate + UDP-N-acetylmuramoyl-L-alanyl-D-glutamate | cytosol | 6.3.2.9 | WIY_RS22355 | -
UDP-N-acetylmuramoyl-L-alanyl-D-glutamate:L-lysine ligase | ATP + L-lysine + UDP-N-acetylmuramoyl-L-alanyl-D-glutamate <-> ADP + H+ + phosphate + UDP-N-acetylmuramoyl-L-alanyl-alpha-D-glutamyl-L-lysine | cytosol | - | WIY_RS08590 or WP_000192752.1 | -
UDP-N-acetylmuramoyl-L-alanyl-D-glutamyl-meso-2,6-diaminopimelate synthetase | meso-2,6-Diaminoheptanedioate + ATP + UDP-N-acetylmuramoyl-L-alanyl-D-glutamate -> ADP + H+ + phosphate + UDP-N-acetylmuramoyl-L-alanyl-D-gamma-glutamyl-meso-2,6-diaminopimelate | cytosol | 6.3.2.13 | WIY_RS22370 | -
UDP-N-acetylmuramoyl-L-alanyl-D-glutamyl-meso-2,6-diaminopimeloyl-D-alanyl-D-alanine synthetase | D-Alanyl-D-alanine + ATP + UDP-N-acetylmuramoyl-L-alanyl-D-gamma-glutamyl-meso-2,6-diaminopimelate -> ADP + H+ + phosphate + UDP-N-acetylmuramoyl-L-alanyl-D-glutamyl-meso-2,6-diaminopimeloyl-D-alanyl-D-alanine | cytosol | 6.3.2.15 | - | -
phospho-N-acetylmuramoyl-pentapeptide-transferase (meso-2,6-diaminopimelate) | Undecaprenyl phosphate + UDP-N-acetylmuramoyl-L-alanyl-D-glutamyl-meso-2,6-diaminopimeloyl-D-alanyl-D-alanine -> Undecaprenyl-diphospho-N-acetylmuramoyl-L-alanyl-D-glutamyl-meso-2,6-diaminopimeloyl-D-alanyl-D-alanine + UMP | cytosol | 2.7.8.13 | WP_000964134.1 or WIY_RS22360 | -
UDP-N-acetylglucosamine-N-acetylmuramyl-(pentapeptide)pyrophosphoryl-undecaprenol N-acetylglucosamine transferase | UDP-N-acetyl-alpha-D-glucosamine(2-) + Undecaprenyl-diphospho-N-acetylmuramoyl-L-alanyl-D-glutamyl-meso-2,6-diaminopimeloyl-D-alanyl-D-alanine -> H+ + Undecaprenyl-diphospho-N-acetylmuramoyl-(N-acetylglucosamine)-L-ala-D-glu-meso-2,6-diaminopimeloyl-D-ala-D-ala + UDP | cytosol | 2.4.1.227 | WIY_RS22345 or WP_000016564.1 | -
glutamine synthetase (uaagmda) | ATP + Ammonium + Undecaprenyl-diphospho-N-acetylmuramoyl-(N-acetylglucosamine)-L-ala-D-glu-meso-2,6-diaminopimeloyl-D-ala-D-ala -> ADP + H+ + phosphate + Undecaprenyl-diphospho-N-acetylmuramoyl-(N-acetylglucosamine)-L-alanyl-D-glutaminyl-meso-2,6-diaminopimeloyl-D-alanyl-D-alanine | cytosol | 6.3.1.2 | WIY_RS03350 | -
Peptidoglycan subunit synthesis | Peptidoglycan polymer (n-1 subunits) + H+ + Undecaprenyl-diphospho-N-acetylmuramoyl-(N-acetylglucosamine)-L-ala-D-glu-meso-2,6-diaminopimeloyl-D-ala-D-ala -> Peptidoglycan polymer (n subunits) + CO2 + Undecaprenyl diphosphate | cytosol | - | WIY_RS06115 or WIY_RS22025 | -
undecaprenyl-diphosphatase | H2O + Undecaprenyl diphosphate -> H+ + phosphate + Undecaprenyl phosphate | cytosol | 3.6.1.27 | WP_000892317.1 or WIY_RS07705 or WP_001305111.1 | -
UDP-N-acetylglucosamine:undecaprenylphosphate N-acetylglucosamine -1-phosphate transferase | UDP-N-acetyl-alpha-D-glucosamine(2-) + Undecaprenyl phosphate -> UMP + Undecaprenyl diphospho N-acetyl-glucosamine | cytosol | 2.7.8.33 | WIY_RS03880 | -
phospho-N-acetylmuramoyl-pentapeptide-transferase (gamma-glutamate) | UDP-N-acetylmuramoyl-L-alanyl-gamma-D-glutamyl-L-lysyl-D-alanyl-D-alanine + Undecaprenyl phosphate -> Undecaprenyl-diphospho-N-acetylmuramoyl-L-alanyl-gamma-D-glutamyl-L-lysyl-D-alanyl-D-alanine + UMP | cytosol | 2.7.8.13 | WP_000964134.1 or WIY_RS22360 | -
UDP-N-acetylglucosamine-N-acetylmuramyl-(pentapeptide)pyrophosphoryl-undecaprenol N-acetylglucosamine transferase | Undecaprenyl-diphospho-N-acetylmuramoyl-L-alanyl-gamma-D-glutamyl-L-lysyl-D-alanyl-D-alanine + UDP-N-acetyl-alpha-D-glucosamine(2-) -> H+ + Undecaprenyl-diphospho-N-acetylmuramoyl-(N-acetylglucosamine)-L-alanyl-gamma-D-glutamyl-L-lysyl-D-alanyl-D-alanine + UDP | cytosol | 2.4.1.227 | WP_000016564.1 or WIY_RS22345 | -
glutamine synthetase (uaaGgla) | ATP + Ammonium + Undecaprenyl-diphospho-N-acetylmuramoyl-(N-acetylglucosamine)-L-alanyl-gamma-D-glutamyl-L-lysyl-D-alanyl-D-alanine -> ADP + H+ + phosphate + Undecaprenyl-diphospho-N-acetylmuramoyl-(N-acetylglucosamine)-L-alanyl-D-isoglutaminyl-L-lysyl-D-alanyl-D-alanine | cytosol | 6.3.1.2 | WIY_RS03350 | -
Undecaprenyl diphosphate synthase | Farnesyl diphosphate + 8 Isopentenyl diphosphate -> 8 Diphosphate + Undecaprenyl diphosphate | cytosol | 2.5.1.31 | WIY_RS21910 | -
URFGTT | 2-Octaprenyl-6-methoxy-1,4-benzoquinone + S-Adenosyl-L-methionine -> 2-Octaprenyl-3-methyl-6-methoxy-1,4-benzoquinone + S-Adenosyl-L-homocysteine + H+ | cytosol | 2.1.1.- | 1169387.3.4150_13.peg | -